2_Group2_ENRICHMENT (AuReMe/MeneVal): salmochelin degradation
Organism: an organism or community that the file does not name
6 reactions and 1 gene.
The model file names no subsystems; reactions are grouped by the subsystem or pathway that their identifiers have in BiGG, VMH, KEGG or MetaCyc, so a group may be only a fragment of its pathway.

reaction | equation | compartment | EC | gene rule | PMID
RXN-20021: Ferric enterochelin esterase | iron(III)-[diglucosyl-enterobactin] complex + H2O => iron(III)-[salmochelin S2] complex + H+ | cytosol | - | c1252 | -
RXN-20010: Ferric enterochelin esterase | H2O + iron(III)-[salmochelin S2] complex + H+ => salmochelin SX + iron(III)-[salmochelin S1] complex | cytosol | - | c1252 | -
RXN-20011: Ferric enterochelin esterase | H2O + H+ + iron(III)-[salmochelin S2] complex => N-(2,3-dihydroxybenzoyl)-L-serine + iron(III)-[diglucosyl-(2,3-dihydroxybenzoylserine)2] complex | cytosol | - | c1252 | -
RXN-20012: Ferric enterochelin esterase | H2O + iron(III)-[diglucosyl-(2,3-dihydroxybenzoylserine)2] complex + H+ => salmochelin SX + iron(III)-[salmochelin SX] complex | cytosol | - | c1252 | -
RXN-20022: Ferric enterochelin esterase | H2O + iron(III)-[monoglucosyl-enterobactin] complex => iron(III)-[monoglucosyl-(2,3-dihydroxybenzoylserine)3] complex + H+ | cytosol | - | c1252 | -
RXN-20008: Ferric enterochelin esterase | iron(III)-[monoglucosyl-(2,3-dihydroxybenzoylserine)3] complex + H2O + H+ => iron(III)-[salmochelin S1] complex + N-(2,3-dihydroxybenzoyl)-L-serine | cytosol | - | c1252 | -